One subsystem of Arabidopsis_thaliana_SEED_model (dengxiao01/model_contorl), a genome-scale metabolic model of Arabidopsis thaliana: 25 reactions and 21 genes.
The model file names no subsystems; reactions are grouped by the subsystem or pathway that their identifiers have in BiGG, VMH, KEGG or MetaCyc, so a group may be only a fragment of its pathway.

- ATP + Acetyl-CoA + H2CO3 ⇌ ADP + Phosphate + H+ + Malonyl-CoA in the cytosol_0. Acetyl-CoA:carbon-dioxide ligase (ADP-forming) (EC 6.4.1.2), encoded by (ACC1 [AT1G36160.1] or ACC2 [AT1G36180.1]) or (ACC1 [AT1G36160.1] or ACC2 [AT1G36180.1]) or (ACC1 [AT1G36160.1] or ACC2 [AT1G36180.1]).
- ATP + Acetyl-CoA + H2CO3 ⇌ ADP + Phosphate + H+ + Malonyl-CoA in the stroma_0. Acetyl-CoA:carbon-dioxide ligase (ADP-forming) (EC 6.4.1.2), encoded by (ACC1 [AT1G36160.1] or ACC2 [AT1G36180.1]) or (ACC1 [AT1G36160.1] or ACC2 [AT1G36180.1]) or CAC3 [AT2G38040.1] or accD [ATCG00500.1] or (ACC1 [AT1G36160.1] or ACC2 [AT1G36180.1]).
- H+ + Malonyl-CoA + ACP ⇌ CoA + Malonyl-acyl-carrierprotein- in the stroma_0. Malonyl CoA acyl carrier protein S malonyltransferase d0 (EC 2.3.1.39, 2.3.1.85, 2.3.1.86), encoded by EMB3147 [AT2G30200.1].
- Octanoyl-ACP + Malonyl-acyl-carrierprotein- → CO2 + 3-oxodecanoyl-acp + ACP in the stroma_0. Octanoyl acyl carrier protein malonyl acyl carrier protein C acyltransferase decarboxylating d0 (EC 2.3.1.179, 2.3.1.180, 2.3.1.41), encoded by KASI [AT5G46290.3].
- NADPH + H+ + 3-oxodecanoyl-acp → NADP + (R)-3-Hydroxydecanoyl-[acyl-carrier protein] in the stroma_0. (3R)-3-Hydroxydecanoyl-[acyl-carrier-protein]:NADP+ oxidoreductase (EC 1.1.1.100, 2.3.1.85, 2.3.1.86), encoded by AT1G24360 [AT1G24360.1].
- Dodecanoyl-ACP + Malonyl-acyl-carrierprotein- → CO2 + 3-oxotetradecanoyl-acp + ACP in the stroma_0. dodecanoyl acyl carrier protein malonyl acyl carrier protein C acyltransferase decarboxylating d0 (EC 2.3.1.179, 2.3.1.180, 2.3.1.41), encoded by KASI [AT5G46290.3].
- NADP + HMA ⇌ NADPH + 3-oxotetradecanoyl-acp in the stroma_0. 3R 3 Hydroxytetradecanoyl acyl carrier protein NADP plus oxidoreductase d0 (EC 1.1.1.100, 2.3.1.85, 2.3.1.86), encoded by AT1G24360 [AT1G24360.1].
- Butyryl-ACP + Malonyl-acyl-carrierprotein- → CO2 + 3-Oxohexanoyl-[acp] + ACP in the stroma_0. butyryl acyl carrier protein malonyl acyl carrier protein C acyltransferase decarboxylating d0 (EC 2.3.1.179, 2.3.1.180, 2.3.1.41), encoded by KASI [AT5G46290.3].
- NADP + D-3-Hydroxyhexanoyl-[acp] ⇌ NADPH + 3-Oxohexanoyl-[acp] in the stroma_0. (3R)-3-Hydroxyhexanoyl-[acyl-carrier-protein]:NADP+ oxidoreductase (EC 1.1.1.100, 2.3.1.85, 2.3.1.86), encoded by AT1G24360 [AT1G24360.1].
- Decanoyl-ACP + Malonyl-acyl-carrierprotein- → CO2 + 3-oxododecanoyl-acp + ACP in the stroma_0. Decanoyl acyl carrier protein malonyl acyl carrier protein C acyltransferase decarboxylating d0 (EC 2.3.1.179, 2.3.1.180, 2.3.1.41), encoded by KASI [AT5G46290.3].
- NADP + D-3-Hydroxydodecanoyl-[acp] ⇌ NADPH + 3-oxododecanoyl-acp in the stroma_0. (3R)-3-Hydroxydodecanoyl-[acyl-carrier-protein]:NADP+ oxidoreductase (EC 1.1.1.100, 2.3.1.85, 2.3.1.86), encoded by AT1G24360 [AT1G24360.1].
- H+ + Hexanoyl-ACP + Malonyl-acyl-carrierprotein- → CO2 + 3-oxooctanoyl-acp + ACP in the stroma_0. hexanoyl acyl carrier protein malonyl acyl carrier protein C acyltransferase decarboxylating d0 (EC 2.3.1.179, 2.3.1.180, 2.3.1.41), encoded by KASI [AT5G46290.3].
- Acetyl-CoA + Malonyl-acyl-carrierprotein- → CoA + CO2 + Acetoacetyl-ACP in the stroma_0. FabH_d0 (EC 2.3.1.180), encoded by KAS III [AT1G62640.1].
- ATP + CoA + Palmitate → PPi + AMP + H+ + Palmitoyl-CoA in the stroma_0. Palmitate:CoA ligase (AMP-forming) (EC 6.2.1.3), encoded by AT4G11030 [AT4G11030.1] or LACS2 [AT1G49430.1] or LACS8 [AT2G04350.1] or LACS1 [AT2G47240.1] or LACS3 [AT1G64400.1] or LACS4 [AT4G23850.1] or LACS9 [AT1G77590.1] or LACS6 [AT3G05970.1] or LACS7 [AT5G27600.1].
- ATP + CoA + Palmitate → PPi + AMP + H+ + Palmitoyl-CoA in the endoplasmic_Reticulum_0. Palmitate:CoA ligase (AMP-forming) (EC 6.2.1.3), encoded by AT4G11030 [AT4G11030.1] or LACS2 [AT1G49430.1] or LACS8 [AT2G04350.1] or LACS1 [AT2G47240.1] or LACS3 [AT1G64400.1] or LACS4 [AT4G23850.1] or LACS9 [AT1G77590.1] or LACS6 [AT3G05970.1] or LACS7 [AT5G27600.1].
- ATP + CoA + Palmitate → PPi + AMP + H+ + Palmitoyl-CoA in the peroxisome_0. Palmitate:CoA ligase (AMP-forming) (EC 6.2.1.3), encoded by AT4G11030 [AT4G11030.1] or LACS2 [AT1G49430.1] or LACS8 [AT2G04350.1] or LACS1 [AT2G47240.1] or LACS3 [AT1G64400.1] or LACS4 [AT4G23850.1] or LACS9 [AT1G77590.1] or LACS6 [AT3G05970.1] or LACS7 [AT5G27600.1].
- NADH + H+ + (2E)-Octenoyl-[acp] → NAD + Octanoyl-ACP in the stroma_0. Octanoyl acyl carrier protein malonyl CoA C acyltransferasedecarboxylating oxoacyl and enoyl reducing d0 (EC 1.3.1.9, 2.3.1.86), encoded by MOD1 [AT2G05990.1].
- D-3-Hydroxyhexanoyl-[acp] ⇌ H2O + (2E)-Hexenoyl-[acp] in the stroma_0. (3R)-3-Hydroxybutanoyl-[acyl-carrier-protein] hydro-lyase (EC 2.3.1.85, 2.3.1.86, 4.2.1.58), encoded by AT2G22230 [AT2G22230.1] or AT5G10160 [AT5G10160.1].
- NADH + H+ + (2E)-Hexenoyl-[acp] → NAD + Hexanoyl-ACP in the stroma_0. Hexanoyl acyl carrier protein malonyl CoA C acyltransferasedecarboxylating oxoacyl and enoyl reducing d0 (EC 1.3.1.9, 2.3.1.86), encoded by MOD1 [AT2G05990.1].
- D-3-Hydroxydodecanoyl-[acp] ⇌ H2O + (2E)-Dodecenoyl-[acp] in the stroma_0. (3R)-3-Hydroxybutanoyl-[acyl-carrier-protein] hydro-lyase (EC 2.3.1.85, 2.3.1.86, 4.2.1.58), encoded by AT2G22230 [AT2G22230.1] or AT5G10160 [AT5G10160.1].
- NADH + 2 H+ + (2E)-Dodecenoyl-[acp] → NAD + Dodecanoyl-ACP in the stroma_0. Dodecanoyl acyl carrier protein malonyl CoA C acyltransferasedecarboxylating oxoacyl and enoyl reducing d0 (EC 1.3.1.9, 2.3.1.86), encoded by MOD1 [AT2G05990.1].
- H2O + Dodecanoyl-ACP → H+ + ddca + ACP in the stroma_0. Dodecanoyl-[acyl-carrier-protein] hydrolase (EC 3.1.2.14, 3.1.2.21), encoded by unknown gene.
- HMA ⇌ H2O + (2E)-Tetradecenoyl-[acp] in the stroma_0. (3R)-3-Hydroxypalmitoyl-[acyl-carrier-protein] hydro-lyase (EC 2.3.1.85, 2.3.1.86, 4.2.1.59), encoded by AT2G22230 [AT2G22230.1] or AT5G10160 [AT5G10160.1].
- NADH + H+ + (2E)-Octadecenoyl-[acp] → NAD + Stearoyl-[acyl-carrier protein] in the stroma_0. rxn07579 (EC 1.3.1.-, 1.3.1.9), encoded by MOD1 [AT2G05990.1].
- H2O + Stearoyl-[acyl-carrier protein] → H+ + ocdca + ACP in the stroma_0. rxn11700 (EC 3.1.2.14), encoded by FATB [AT1G08510.1].

Subsystem: Fatty acid biosynthesis